Cardiolipin Biosynthesis CL(i-13:0/15:0/a-21:0/24:0) (SMP0232818)

Organism: Homo sapiens
Category: Metabolite Pathway / Metabolic

Summary:
Cardiolipin (CL) is an important component of the inner mitochondrial membrane where it constitutes about 20% of the total lipid composition. It is essential for the optimal function of numerous enzymes that are involved in mitochondrial energy metabolism (Wikipedia). Cardiolipin biosynthesis occurs mainly in the mitochondria, but there also exists an alternative synthesis route for CDP-diacylglycerol that takes place in the endoplasmic reticulum. This second route may supplement this pathway. All membrane-localized enzymes are coloured dark green in the image. First, dihydroxyacetone phosphate (or glycerone phosphate) from glycolysis is used by the cytosolic enzyme glycerol-3-phosphate dehydrogenase [NAD(+)] to synthesize sn-glycerol 3-phosphate. Second, the mitochondrial outer membrane enzyme glycerol-3-phosphate acyltransferase esterifies an acyl-group to the sn-1 position of sn-glycerol 3-phosphate to form 1-acyl-sn-glycerol 3-phosphate (lysophosphatidic acid or LPA). Third, the enzyme 1-acyl-sn-glycerol-3-phosphate acyltransferase converts LPA into phosphatidic acid (PA or 1,2-diacyl-sn-glycerol 3-phosphate) by esterifying an acyl-group to the sn-2 position of the glycerol backbone. PA is then transferred to the inner mitochondrial membrane to continue cardiolipin synthesis. Fourth, magnesium-dependent phosphatidate cytidylyltransferase catalyzes the conversion of PA into CDP-diacylglycerol. Fifth, CDP-diacylglycerol--glycerol-3-phosphate 3-phosphatidyltransferase synthesizes phosphatidylglycerophosphate (PGP). Sixth, phosphatidylglycerophosphatase and protein-tyrosine phosphatase dephosphorylates PGP to form phosphatidylglycerol (PG). Last, cardiolipin synthase catalyzes the synthesis of cardiolipin by transferring a phosphatidyl group from a second CDP-diacylglycerol to PG. It requires a divalent metal cation cofactor.

Reactions among these elements:
1. Dihydroxyacetone phosphate + NADH => Glycerol 3-phosphate + NAD; enzyme: Glycerol-3-phosphate dehydrogenase [NAD(+)], cytoplasmic (GPD1)
2. Isotridecanoyl-CoA + Glycerol 3-phosphate => Coenzyme A + LysoPA(i-13:0/0:0); enzyme: Glycerol-3-phosphate acyltransferase (GPAM)

Proteins:
Glycerol-3-phosphate dehydrogenase [NAD(+)], cytoplasmic (GPD1, P21695); 1-Acyl-sn-glycerol-3-phosphate acyltransferase epsilon (AGPAT5, Q9NUQ2); Phosphatidate cytidylyltransferase 2 (CDS2, O95674); CDP-diacylglycerol--glycerol-3-phosphate 3-phosphatidyltransferase, mitochondrial (PGS1, Q32NB8); Phosphatidylglycerophosphatase and protein-tyrosine phosphatase 1 (PTPMT1, Q8WUK0); Cardiolipin synthase (CRLS1, Q9UJA2); Glycerol-3-phosphate acyltransferase

Genes in the diagram:
GPAM

Metabolites:
Coenzyme A; Cytidine monophosphate; Cytidine triphosphate; Dihydroxyacetone phosphate; Glycerol 3-phosphate; Hydrogen Ion; Isotridecanoyl-CoA; LysoPA(i-13:0/0:0); NAD; NADH; Pentadecanoyl-CoA; PG(16:0/16:0); Phosphate; Pyrophosphate; Water

References:
PMID 16678169, PMID 21173190, PMID 22409430, PMID 18238778, PMID 16460752, PMID 24549054, PMID 7772607, PMID 14702039, PMID 17974005